AGORA 1.03 Propionibacterium granulosum DSM 20700: Vitamin B6 metabolism
Organism: Propionibacterium granulosum DSM 20700
7 reactions and 7 genes.

- D-Erythrose 4-phosphate + Water + Nicotinamide adenine dinucleotide <=> 4-Phospho-D-erythronate + 2 proton + Nicotinamide adenine dinucleotide - reduced in the cytosol. Erythrose 4-phosphate dehydrogenase (EC 1.2.1.72), encoded by g.207782.CDS.1742 or g.207782.CDS.110.
- Glyceraldehyde 3-phosphate + L-glutamine + D-ribulose 5-phosphate(2-) => L-glutamate(1-) + 3 Water + proton + hydrogenphosphate + Pyridoxal 5-phosphate in the cytosol. Pyridoxine biosynthesis glutamine amidotransferase, encoded by g.207782.CDS.551 or g.207782.CDS.704.
- L-glutamate(1-) + 2-Oxo-3-hydroxy-4-phosphobutanoate <=> 2-Oxoglutarate + O-Phospho-4-hydroxy-L-threonine in the cytosol. O-Phospho-4-hydroxy-L-threonine:2-oxoglutarate aminotransferase (EC 2.6.1.52), encoded by g.207782.CDS.1392.
- Water + O-Phospho-4-hydroxy-L-threonine => 4-Hydroxy-L-threonine + hydrogenphosphate in the cytosol. 4-Hydroxy-L-threonine synthase (EC 4.2.3, 4.2.3.1), encoded by g.207782.CDS.26.
- ATP + Pyridoxamine => ADP + proton + Pyridoxamine 5-phosphate in the cytosol. Pyridoxamine Kinase (EC 2.7.1.35), encoded by g.207782.CDS.818.
- ATP + Pyridoxal => ADP + proton + Pyridoxal 5-phosphate in the cytosol. Pyridoxal Kinase (EC 2.7.1.35), encoded by g.207782.CDS.818.
- ATP + Pyridoxine => ADP + proton + Pyridoxine 5-phosphate in the cytosol. Pyridoxine Kinase (EC 2.7.1.35), encoded by g.207782.CDS.818.